UDP-N-acetylmuramoyl-pentapeptide biosynthesis II (lysine-containing) in Lactiplantibacillus plantarum WCFS1
Subsystem of LPL_RA9 (Devlin-Moyer/macaw), a genome-scale metabolic model of Lactiplantibacillus plantarum WCFS1. It holds 7 reactions and 8 genes.

1. D-alanine:D-alanine ligase;D-alanine--D-alanine ligase;D-alaninemdashD-alanine ligase;D-alanine-D-alanine ligase, EC 6.3.2.4
   ATP + 2 D-alanine -> ADP + D-alanyl-D-alanine + H+ + phosphate  (system)
   Genes: lp_2345

2. glutamate racemase, EC 5.1.1.3
   L-glutamate <-> D-glutamate  (system)
   Genes: lp_2268

3. UDP-N-acetylmuramoylalanine--D-glutamate ligase;UDP-N-acetylmuramoyl-L-alaninemdashD-glutamate ligase, EC 6.3.2.9
   ATP + UDP-N-acetyl-alpha-D-muramoyl-L-alanine + D-glutamate -> ADP + H+ + phosphate + UDP-N-acetyl-alpha-D-muramoyl-L-alanyl-D-glutamate  (system)
   Genes: lp_2197

4. UDP-N-acetylmuramoyl-L-alanyl-D-glutamate--lysine ligase;UDP-N-acetylmuramoyl-L-alanyl-D-glutamate--L-lysine ligase, EC 6.3.2.7
   ATP + L-lysine + UDP-N-acetyl-alpha-D-muramoyl-L-alanyl-D-glutamate -> ADP + UDP-N-acetyl-alpha-D-muramoyl-L-alanyl-gamma-D-glutamyl-L-lysine + H+ + phosphate  (system)
   Genes: lp_0977

5. UDP-N-acetylglucosamine 1-carboxyvinyltransferase;UDP-N-acetylglucosamine enolpyruvyl transferase, EC 2.5.1.7
   phosphoenolpyruvate + UDP-N-acetyl-alpha-D-glucosamine -> phosphate + UDP-N-acetyl-alpha-D-glucosamine-enolpyruvate  (system)
   Genes: lp_0510 or lp_2361

6. UDP-N-acetylenolpyruvoylglucosamine reductase;UDP-N-acetylenolpyruvylglucosamine reductase, EC 1.3.1.98
   NADPH + H+ + UDP-N-acetyl-alpha-D-glucosamine-enolpyruvate -> NADP+ + UDP-N-acetyl-alpha-D-muramate  (system)
   Genes: lp_0814

7. UDP-N-acetylmuramate--L-alanine ligase;UDP-N-acetylmuramoyl--L-alanine ligase;UDP-N-acetylmuramatemdashL-alanine ligase, EC 6.3.2.8
   ATP + L-alanine + UDP-N-acetyl-alpha-D-muramate -> ADP + UDP-N-acetyl-alpha-D-muramoyl-L-alanine + H+ + phosphate  (system)
   Genes: lp_1462